One subsystem of AGORA2 Edwardsiella tarda NBRC 105688, a genome-scale metabolic model of Edwardsiella tarda NBRC 105688, version 2.01: 29 reactions and 22 genes.

reaction | equation | compartment | EC | gene rule | PMID
Cobinamide adenyltransferase | ATP + Cobinamide + H+ ⇌ Adenosyl cobinamide + triphosphate(5-) | cytosol | 2.5.1.17 | ET1_RS01805 | -
Adenosyl cobinamide kinase | Adenosyl cobinamide + ATP → Adenosyl cobinamide phosphate + ADP + H+ | cytosol | 2.7.1.156 | ET1_RS02245 or K8O98_RS00840 | -
Adenosyl cobinamide phosphate guanyltransferase | Adenosyl cobinamide phosphate + GTP + H+ → Adenosine-GDP-cobinamide + Diphosphate | cytosol | 2.7.1.156 | ET1_RS02245 | -
Adenosylcobalamin 5-phosphate synthase | Adenosine-GDP-cobinamide + N1-(alpha-D-ribosyl)-5,6-dimethylbenzimidazole → Adenosylcobalamin + GMP + H+ | cytosol | 3.1.3.73 | ET1_RS01795 | -
Adenosyl cobinamide kinase (GTP) | Adenosyl cobinamide + GTP → Adenosyl cobinamide phosphate + GDP + H+ | cytosol | 2.7.1.156 | ET1_RS02245 or K8O98_RS00840 | -
precorrin-8X methylmutase | cobalt-precorrin 8 ⇌ Cobyrinate | cytosol | 5.4.1.2 | (WP_005293963.1 or ET1_RS03630) or ET1_RS08680 | -
Cob(II)yrinate a,c-diamide synthase (glutamine-hydrolysing) | 2 ATP + Cobyrinate + 2 L-glutamine + H2O → 2 ADP + Cob(II)yrinate a,c diamide + 2 L-glutamate + H+ + Diphosphate | cytosol | 6.3.1.- | WP_005293958.1 | -
Oxygen Independent coproporphyrinogen-III oxidase | 2 S-Adenosyl-L-methionine + Coproporphyrinogen III → 2 CO2 + 2 5-Deoxyadenosine + 2 L-methionine + Protoporphyrinogen IX | cytosol | 1.3.99.22 | ET1_RS15525 | -
protoporphyrinogen oxidase (anaerobic) | 3 Fumarate + Protoporphyrinogen IX → Protoporphyrin + 3 Succinate | cytosol | 1.3.3.4 | ET1_RS14835 | -
cob(I)yrinic acid a,c-diamide adenosyltransferase | ATP + Cob(I)yrinate a,c diamide + H+ → Adenosyl cobyrinate diamide + triphosphate(5-) | cytosol | 2.5.1.17 | ET1_RS01805 | -
adenosylcobyric acid synthase (glutamine-hydrolysing) | Adenosyl cobyrinate diamide + 4 ATP + 4 L-glutamine + 4 H2O → adenosyl-cobyric acid + 4 ADP + 4 L-glutamate + 4 H+ + 4 phosphate | cytosol | 6.3.5.10 | ET1_RS02240 | -
adenosylcobinamide-phosphate synthase | adenosyl-cobyric acid + 1-Aminopropan-2-ol + ATP → Adenosyl cobinamide + ADP + H+ + phosphate | cytosol | 6.3.1.10 | ET1_RS03625 or WP_005293961.1 | -
adenosylcobinamide-phosphate synthase | adenosyl-cobyric acid + D-1-Aminopropan-2-ol O-phosphate + ATP → Adenosyl cobinamide phosphate + ADP + H+ + phosphate | cytosol | 6.3.1.10 | WP_005293961.1 or ET1_RS03625 | -
precorrin-3B C17-methyltransferase | S-Adenosyl-L-methionine + Precorrin 3B → S-Adenosyl-L-homocysteine + 3 H+ + Precorrin 4 | cytosol | 2.1.1.131 | ET1_RS03660 | -
S adenosyl L methionine precorrin 1 C methyltransferase | S-Adenosyl-L-methionine + Precorrin 1 ⇌ S-Adenosyl-L-homocysteine + dihydrosirohydrochlorin | cytosol | - | ET1_RS15790 | -
S adenosyl L methionine uroporphyrinogen III C methyltransferase | S-Adenosyl-L-methionine + Uroporphyrinogen III ⇌ S-Adenosyl-L-homocysteine + H+ + Precorrin 1 | cytosol | - | ET1_RS15790 | -
precorrin-2 C20-methyltransferase | S-Adenosyl-L-methionine + dihydrosirohydrochlorin → S-Adenosyl-L-homocysteine + H+ + Precorrin 3 A | cytosol | 2.1.1.130 | ET1_RS03675 | -
sirohydrochlorin dehydrogenase (NAD) | dihydrosirohydrochlorin + NAD+ → H+ + NADH + sirohydrochlorin | cytosol | 1.3.1.76, 2.1.1.107 | - | -
sirohydrochlorin cobaltochelatase, irreversible | Co2+ + sirohydrochlorin → cobalt-precorrin 2 + H+ | cytosol | 4.99.1.3 | cbiK or ET1_RS03670 | -
precorrin-2 C20-methyltransferase | S-Adenosyl-L-methionine + cobalt-precorrin 2 → S-Adenosyl-L-homocysteine + cobalt-precorrin 3 + H+ | cytosol | 2.1.1.130 | ET1_RS03675 | -
precorrin-3B C17-methyltransferase | S-Adenosyl-L-methionine + cobalt-precorrin 3 → S-Adenosyl-L-homocysteine + cobalt-precorrin 4 | cytosol | 2.1.1.131 | ET1_RS03660 | -
precorrin-4 C11-methyltransferase | S-Adenosyl-L-methionine + cobalt-precorrin 4 → S-Adenosyl-L-homocysteine + cobalt-precorrin 5 + H+ | cytosol | 2.1.1.133 | ET1_RS03650 | -
Precorrin-5 C1-methyltransferase, step 1 | cobalt-precorrin 5 + H2O → Acetaldehyde + Cobalt-precorrin-5b + H+ | cytosol | - | WP_005286969.1 | -
sirohydrochlorin ferrochelatase | Fe2+ + sirohydrochlorin → 3 H+ + Siroheme | cytosol | 2.1.1.107, 1.3.1.76, 4.99.1.4 | ET1_RS03670 or ET1_RS15790 | -
precorrin-4 C11-methyltransferase | S-Adenosyl-L-methionine + Precorrin 4 → S-Adenosyl-L-homocysteine + H+ + Precorrin 5 | cytosol | 2.1.1.133 | ET1_RS03650 | -
precorrin-8X methylmutase | H+ + Precorrin 8 → Hydrogenobyrinate | cytosol | 5.4.1.2 | (WP_005293963.1 or ET1_RS03630) or ET1_RS08680 | -
Hydrogenobyrinate  <=> Hydrogenobyrinate a,c diamide | 2 ATP + 2 L-glutamine + H2O + Hydrogenobyrinate → 2 ADP + 2 L-glutamate + H+ + Hydrogenobyrinate a,c diamide + Diphosphate | cytosol | 6.3.5.9, 6.3.5.11 | WP_005293958.1 | -
alpha-ribazole 5-phosphate phosphatase | N1-(5-Phospho-alpha-D-ribosyl)-5,6-dimethylbenzimidazole + H2O → phosphate + N1-(alpha-D-ribosyl)-5,6-dimethylbenzimidazole | cytosol | 3.1.3.- | ET1_RS01800 | -
threonine-phosphate decarboxylase | H+ + L-Threonine O-3-phosphate → D-1-Aminopropan-2-ol O-phosphate + CO2 | cytosol | 4.1.1.81 | ET1_RS02235 | -

Genes: ET1_RS02245, ET1_RS03625, WP_005293961.1, ET1_RS02240, K8O98_RS00840, ET1_RS01795, ET1_RS01805, ET1_RS03675, ET1_RS03660, ET1_RS03650, WP_005286969.1, WP_005293963.1, ET1_RS03630, ET1_RS08680, ET1_RS15525, WP_005293958.1, ET1_RS15790, ET1_RS14835, ET1_RS01800, cbiK, ET1_RS03670, ET1_RS02235

Subsystem: Vitamin B12 metabolism